# Biosynthesis of secondary metabolites - Microbacterium sp. BH-3-3-3 (part 1 of 2)
KEGG pathway mih01110
Organism: Microbacterium sp. BH-3-3-3 (Prokaryotes > Bacteria > Actinomycetota > Microbacterium)
Derived from the reference map by orthology, which does not show that the pathway is active here.
Class: Pathway map

Valine/isoleucine biosynthesis, pyruvate => valine / 2-oxobutanoate => isoleucine (module M00019, complete in this genome)
(1) Pyruvate <=> (S)-2-Acetolactate. (S)-2-Acetolactate + CO2 <=> 2 Pyruvate (R00226, EC 2.2.1.6). Catalysed by acetolactate synthase I/II/III large subunit: BJP65_05135, BJP65_15895; acetolactate synthase I/III small subunit: BJP65_15900.
(2) (S)-2-Acetolactate <=> 3-Hydroxy-3-methyl-2-oxobutanoic acid (R05071, EC 1.1.1.86). Catalysed by ketol-acid reductoisomerase: BJP65_15905.
(3) 3-Hydroxy-3-methyl-2-oxobutanoic acid <=> (R)-2,3-Dihydroxy-3-methylbutanoate. (R)-2,3-Dihydroxy-3-methylbutanoate + NADP+ <=> 3-Hydroxy-3-methyl-2-oxobutanoic acid + NADPH + H+ (R04440, EC 1.1.1.86). Catalysed by ketol-acid reductoisomerase: BJP65_15905.
  Alternative to steps 2-3: (S)-2-Acetolactate => (R)-2,3-Dihydroxy-3-methylbutanoate. (R)-2,3-Dihydroxy-3-methylbutanoate + NADP+ <=> (S)-2-Acetolactate + NADPH + H+ (R04439, EC 1.1.1.86). Catalysed by ketol-acid reductoisomerase: BJP65_15905.
(4) (R)-2,3-Dihydroxy-3-methylbutanoate <=> 3-Methyl-2-oxobutanoic acid. (R)-2,3-Dihydroxy-3-methylbutanoate <=> 3-Methyl-2-oxobutanoic acid + H2O (R04441, EC 4.2.1.9). Catalysed by dihydroxy-acid dehydratase: BJP65_15890.
(5) 3-Methyl-2-oxobutanoic acid <=> L-Valine. L-Valine + 2-Oxoglutarate <=> 3-Methyl-2-oxobutanoic acid + L-Glutamate (R01214, EC 2.6.1.42). Catalysed by branched-chain amino acid aminotransferase: BJP65_15940.
(6) New starting compound: 2-Oxobutanoate <=> (S)-2-Aceto-2-hydroxybutanoate. Pyruvate + 2-Oxobutanoate <=> (S)-2-Aceto-2-hydroxybutanoate + CO2 (R08648, EC 2.2.1.6). Catalysed by acetolactate synthase I/II/III large subunit: BJP65_05135, BJP65_15895; acetolactate synthase I/III small subunit: BJP65_15900.
(7) (S)-2-Aceto-2-hydroxybutanoate <=> (R)-3-Hydroxy-3-methyl-2-oxopentanoate (R05069, EC 1.1.1.86). Catalysed by ketol-acid reductoisomerase: BJP65_15905.
(8) (R)-3-Hydroxy-3-methyl-2-oxopentanoate <=> (R)-2,3-Dihydroxy-3-methylpentanoate. (R)-2,3-Dihydroxy-3-methylpentanoate + NADP+ <=> (R)-3-Hydroxy-3-methyl-2-oxopentanoate + NADPH + H+ (R05068, EC 1.1.1.86). Catalysed by ketol-acid reductoisomerase: BJP65_15905.
(9) (R)-2,3-Dihydroxy-3-methylpentanoate <=> (S)-3-Methyl-2-oxopentanoic acid. (R)-2,3-Dihydroxy-3-methylpentanoate <=> (S)-3-Methyl-2-oxopentanoic acid + H2O (R05070, EC 4.2.1.9). Catalysed by dihydroxy-acid dehydratase: BJP65_15890.
(10) (S)-3-Methyl-2-oxopentanoic acid <=> L-Isoleucine. L-Isoleucine + 2-Oxoglutarate <=> (S)-3-Methyl-2-oxopentanoic acid + L-Glutamate (R02199, EC 2.6.1.42). Catalysed by branched-chain amino acid aminotransferase: BJP65_15940.

Histidine biosynthesis, PRPP => histidine (module M00026, complete in this genome)
(1) 5-Phospho-alpha-D-ribose 1-diphosphate <=> 1-(5-Phospho-D-ribosyl)-ATP. 1-(5-Phospho-D-ribosyl)-ATP + Diphosphate <=> ATP + 5-Phospho-alpha-D-ribose 1-diphosphate (R01071, EC 2.4.2.17). Catalysed by ATP phosphoribosyltransferase: BJP65_01600.
(2) 1-(5-Phospho-D-ribosyl)-ATP <=> Phosphoribosyl-AMP. 1-(5-Phospho-D-ribosyl)-ATP + H2O <=> Phosphoribosyl-AMP + Diphosphate (R04035, EC 3.6.1.31). Catalysed by phosphoribosyl-ATP pyrophosphohydrolase: BJP65_01595.
(3) Phosphoribosyl-AMP <=> 5-(5-Phospho-D-ribosylaminoformimino)-1-(5-phosphoribosyl)-imidazole-4-carboxamide. Phosphoribosyl-AMP + H2O <=> 5-(5-Phospho-D-ribosylaminoformimino)-1-(5-phosphoribosyl)-imidazole-4-carboxamide (R04037, EC 3.5.4.19). Catalysed by phosphoribosyl-AMP cyclohydrolase: BJP65_01610.
(4) 5-(5-Phospho-D-ribosylaminoformimino)-1-(5-phosphoribosyl)-imidazole-4-carboxamide <=> N-(5'-Phospho-D-1'-ribulosylformimino)-5-amino-1-(5''-phospho-D-ribosyl)-4-imidazolecarboxamide (R04640, EC 5.3.1.16). Catalysed by phosphoribosyl isomerase A: BJP65_03395.
(5) N-(5'-Phospho-D-1'-ribulosylformimino)-5-amino-1-(5''-phospho-D-ribosyl)-4-imidazolecarboxamide <=> D-erythro-1-(Imidazol-4-yl)glycerol 3-phosphate. N-(5'-Phospho-D-1'-ribulosylformimino)-5-amino-1-(5''-phospho-D-ribosyl)-4-imidazolecarboxamide + L-Glutamine <=> D-erythro-1-(Imidazol-4-yl)glycerol 3-phosphate + 1-(5'-Phosphoribosyl)-5-amino-4-imidazolecarboxamide + L-Glutamate (R04558, EC 4.3.2.10). Catalysed by imidazole glycerol-phosphate synthase subunit HisF: BJP65_01605; imidazole glycerol-phosphate synthase subunit HisH: BJP65_03400.
(6) D-erythro-1-(Imidazol-4-yl)glycerol 3-phosphate <=> 3-(Imidazol-4-yl)-2-oxopropyl phosphate. D-erythro-1-(Imidazol-4-yl)glycerol 3-phosphate <=> 3-(Imidazol-4-yl)-2-oxopropyl phosphate + H2O (R03457, EC 4.2.1.19). Catalysed by imidazoleglycerol-phosphate dehydratase: BJP65_03405.
(7) 3-(Imidazol-4-yl)-2-oxopropyl phosphate <=> L-Histidinol phosphate. L-Histidinol phosphate + 2-Oxoglutarate <=> 3-(Imidazol-4-yl)-2-oxopropyl phosphate + L-Glutamate (R03243, EC 2.6.1.9). Catalysed by histidinol-phosphate aminotransferase: BJP65_03410, BJP65_09425.
(8) L-Histidinol phosphate <=> L-Histidinol. L-Histidinol phosphate + H2O <=> L-Histidinol + Orthophosphate (R03013, EC 3.1.3.15). Catalysed by histidinol-phosphatase: BJP65_15825.
(9) L-Histidinol <=> L-Histidinal. L-Histidinol + NAD+ <=> L-Histidinal + NADH + H+ (R03012, EC 1.1.1.23). Catalysed by histidinol dehydrogenase: BJP65_02650.
(10) L-Histidinal <=> L-Histidine. L-Histidinal + H2O + NAD+ <=> L-Histidine + NADH + H+ (R01163, EC 1.1.1.23). Catalysed by histidinol dehydrogenase: BJP65_02650.

C5 isoprenoid biosynthesis, non-mevalonate pathway (module M00096, complete in this genome)
(1) D-Glyceraldehyde 3-phosphate + Pyruvate <=> 1-Deoxy-D-xylulose 5-phosphate. Pyruvate + D-Glyceraldehyde 3-phosphate <=> 1-Deoxy-D-xylulose 5-phosphate + CO2 (R05636, EC 2.2.1.7). Catalysed by 1-deoxy-D-xylulose-5-phosphate synthase: BJP65_01225.
(2) 1-Deoxy-D-xylulose 5-phosphate <=> 2-C-Methyl-D-erythritol 4-phosphate. 2-C-Methyl-D-erythritol 4-phosphate + NADP+ <=> 1-Deoxy-D-xylulose 5-phosphate + NADPH + H+ (R05688, EC 1.1.1.267). Catalysed by 1-deoxy-D-xylulose-5-phosphate reductoisomerase: BJP65_03880.
(3) 2-C-Methyl-D-erythritol 4-phosphate <=> 4-(Cytidine 5'-diphospho)-2-C-methyl-D-erythritol. 2-C-Methyl-D-erythritol 4-phosphate + CTP <=> 4-(Cytidine 5'-diphospho)-2-C-methyl-D-erythritol + Diphosphate (R05633, EC 2.7.7.60). Catalysed by 2-C-methyl-D-erythritol 4-phosphate cytidylyltransferase / 2-C-methyl-D-erythritol 2,4-cyclodiphosphate synthase: BJP65_14000.
(4) 4-(Cytidine 5'-diphospho)-2-C-methyl-D-erythritol <=> 2-Phospho-4-(cytidine 5'-diphospho)-2-C-methyl-D-erythritol. 4-(Cytidine 5'-diphospho)-2-C-methyl-D-erythritol + ATP <=> 2-Phospho-4-(cytidine 5'-diphospho)-2-C-methyl-D-erythritol + ADP (R05634, EC 2.7.1.148). Catalysed by 4-diphosphocytidyl-2-C-methyl-D-erythritol kinase: BJP65_14890.
(5) 2-Phospho-4-(cytidine 5'-diphospho)-2-C-methyl-D-erythritol <=> 2-C-Methyl-D-erythritol 2,4-cyclodiphosphate. 2-Phospho-4-(cytidine 5'-diphospho)-2-C-methyl-D-erythritol <=> 2-C-Methyl-D-erythritol 2,4-cyclodiphosphate + CMP (R05637, EC 4.6.1.12). Catalysed by 2-C-methyl-D-erythritol 4-phosphate cytidylyltransferase / 2-C-methyl-D-erythritol 2,4-cyclodiphosphate synthase: BJP65_14000.
(6) 2-C-Methyl-D-erythritol 2,4-cyclodiphosphate <=> 1-Hydroxy-2-methyl-2-butenyl 4-diphosphate. 2-C-Methyl-D-erythritol 2,4-cyclodiphosphate + 2 Reduced ferredoxin <=> 1-Hydroxy-2-methyl-2-butenyl 4-diphosphate + H2O + 2 Oxidized ferredoxin (R08689, EC 1.17.7.1). Catalysed by (E)-4-hydroxy-3-methylbut-2-enyl-diphosphate synthase: BJP65_03860. Alternatively: 1-Hydroxy-2-methyl-2-butenyl 4-diphosphate + H2O + Oxidized flavodoxin <=> 2-C-Methyl-D-erythritol 2,4-cyclodiphosphate + Reduced flavodoxin (R10859, EC 1.17.7.3). Catalysed by (E)-4-hydroxy-3-methylbut-2-enyl-diphosphate synthase: BJP65_03860.
(7) 1-Hydroxy-2-methyl-2-butenyl 4-diphosphate <=> Isopentenyl diphosphate. 1-Hydroxy-2-methyl-2-butenyl 4-diphosphate + 2 Reduced ferredoxin + 2 H+ <=> Isopentenyl diphosphate + 2 Oxidized ferredoxin + H2O (R05884, EC 1.17.7.4). Catalysed by 4-hydroxy-3-methylbut-2-en-1-yl diphosphate reductase: BJP65_15195.
(8) Isopentenyl diphosphate <=> Dimethylallyl diphosphate (R01123, EC 5.3.3.2). Catalysed by isopentenyl-diphosphate Delta-isomerase: BJP65_15605.

Siroheme biosynthesis, glutamyl-tRNA => siroheme (module M00846, complete in this genome)
(1) L-Glutamyl-tRNA(Glu) <=> (S)-4-Amino-5-oxopentanoate. L-Glutamyl-tRNA(Glu) + NADPH + H+ <=> (S)-4-Amino-5-oxopentanoate + tRNA(Glu) + NADP+ (R04109, EC 1.2.1.70). Catalysed by glutamyl-tRNA reductase: BJP65_10265.
(2) (S)-4-Amino-5-oxopentanoate <=> 5-Aminolevulinate. 5-Aminolevulinate <=> (S)-4-Amino-5-oxopentanoate (R02272, EC 5.4.3.8). Catalysed by glutamate-1-semialdehyde 2,1-aminomutase: BJP65_10320.
(3) 5-Aminolevulinate <=> Porphobilinogen. 2 5-Aminolevulinate <=> Porphobilinogen + 2 H2O (R00036, EC 4.2.1.24). Catalysed by porphobilinogen synthase: BJP65_10315.
(4) Porphobilinogen <=> Hydroxymethylbilane. 4 Porphobilinogen + H2O <=> Hydroxymethylbilane + 4 Ammonia (R00084, EC 2.5.1.61). Catalysed by hydroxymethylbilane synthase: BJP65_10305.
(5) Hydroxymethylbilane <=> Uroporphyrinogen III. Hydroxymethylbilane <=> Uroporphyrinogen III + H2O (R03165, EC 4.2.1.75). Catalysed by uroporphyrinogen-III synthase: BJP65_05320, BJP65_10310.
(6) Uroporphyrinogen III <=> Precorrin 2. 2 S-Adenosyl-L-methionine + Uroporphyrinogen III <=> 2 S-Adenosyl-L-homocysteine + Precorrin 2 (R03194, EC 2.1.1.107). Catalysed by uroporphyrin-III C-methyltransferase / precorrin-2 dehydrogenase / sirohydrochlorin ferrochelatase: BJP65_05325.
(7) Precorrin 2 <=> Sirohydrochlorin. Precorrin 2 + NAD+ <=> Sirohydrochlorin + NADH + H+ (R03947, EC 1.3.1.76). Catalysed by uroporphyrin-III C-methyltransferase / precorrin-2 dehydrogenase / sirohydrochlorin ferrochelatase: BJP65_05325.
(8) Sirohydrochlorin <=> Siroheme. Siroheme + 2 H+ <=> Fe2+ + Sirohydrochlorin (R02864, EC 4.99.1.4). Catalysed by uroporphyrin-III C-methyltransferase / precorrin-2 dehydrogenase / sirohydrochlorin ferrochelatase: BJP65_05325.

Threonine biosynthesis, aspartate => homoserine => threonine (module M00018, complete in this genome)
(1) L-Aspartate <=> 4-Phospho-L-aspartate. ATP + L-Aspartate <=> ADP + 4-Phospho-L-aspartate (R00480, EC 2.7.2.4). Catalysed by aspartate kinase: BJP65_13550.
(2) 4-Phospho-L-aspartate <=> L-Aspartate 4-semialdehyde. L-Aspartate 4-semialdehyde + Orthophosphate + NADP+ <=> 4-Phospho-L-aspartate + NADPH + H+ (R02291, EC 1.2.1.11). Catalysed by aspartate-semialdehyde dehydrogenase: BJP65_13555.
(3) L-Aspartate 4-semialdehyde <=> L-Homoserine. L-Homoserine + NAD+ <=> L-Aspartate 4-semialdehyde + NADH + H+ (R01773, EC 1.1.1.3). Catalysed by homoserine dehydrogenase: BJP65_04065. Alternatively: L-Homoserine + NADP+ <=> L-Aspartate 4-semialdehyde + NADPH + H+ (R01775, EC 1.1.1.3). Catalysed by homoserine dehydrogenase: BJP65_04065.
(4) L-Homoserine <=> O-Phospho-L-homoserine. ATP + L-Homoserine <=> ADP + O-Phospho-L-homoserine (R01771, EC 2.7.1.39). Catalysed by homoserine kinase: BJP65_04055.
(5) O-Phospho-L-homoserine <=> L-Threonine. O-Phospho-L-homoserine + H2O <=> L-Threonine + Orthophosphate (R01466, EC 4.2.3.1). Catalysed by threonine synthase: BJP65_04060.

Ornithine-ammonia cycle (module M00978, complete in this genome)
(1) Ammonia <=> L-Glutamine. ATP + L-Glutamate + Ammonia <=> ADP + Orthophosphate + L-Glutamine (R00253, EC 6.3.1.2). Catalysed by glutamine synthetase: BJP65_01070, BJP65_01105, BJP65_06995.
(2) L-Glutamine <=> Carbamoyl phosphate. 2 ATP + L-Glutamine + HCO3- + H2O <=> 2 ADP + Orthophosphate + L-Glutamate + Carbamoyl phosphate (R00575, EC 6.3.5.5). Catalysed by carbamoyl-phosphate synthase large subunit: BJP65_01550; carbamoyl-phosphate synthase small subunit: BJP65_01545.
(3) Carbamoyl phosphate <=> L-Citrulline. Carbamoyl phosphate + L-Ornithine <=> Orthophosphate + L-Citrulline (R01398, EC 2.1.3.3). Catalysed by ornithine carbamoyltransferase: BJP65_03310.
(4) L-Citrulline <=> N-(L-Arginino)succinate. ATP + L-Citrulline + L-Aspartate <=> AMP + Diphosphate + N-(L-Arginino)succinate (R01954, EC 6.3.4.5). Catalysed by argininosuccinate synthase: BJP65_08505.
(5) N-(L-Arginino)succinate <=> L-Arginine. N-(L-Arginino)succinate <=> Fumarate + L-Arginine (R01086, EC 4.3.2.1). Catalysed by argininosuccinate lyase: BJP65_03300.
(6) L-Arginine <=> CO2 + Ammonia. L-Arginine + 2 H2O <=> L-Ornithine + CO2 + 2 Ammonia (R13308, EC 3.5.3.27). Catalysed by arginine dihydrolase: BJP65_10745.

Leucine biosynthesis, 2-oxoisovalerate => 2-oxoisocaproate (module M00432, complete in this genome)
(1) 3-Methyl-2-oxobutanoic acid + Acetyl-CoA <=> alpha-Isopropylmalate. alpha-Isopropylmalate + CoA <=> Acetyl-CoA + 3-Methyl-2-oxobutanoic acid + H2O (R01213, EC 2.3.3.13). Catalysed by 2-isopropylmalate synthase: BJP65_00850, BJP65_05415.
(2) alpha-Isopropylmalate <=> (2R,3S)-3-Isopropylmalate. alpha-Isopropylmalate <=> 2-Isopropylmaleate + H2O (R03968, EC 4.2.1.33). Catalysed by 3-isopropylmalate/(R)-2-methylmalate dehydratase large subunit: BJP65_16055; 3-isopropylmalate/(R)-2-methylmalate dehydratase small subunit: BJP65_16060. Then: (2R,3S)-3-Isopropylmalate <=> 2-Isopropylmaleate + H2O (R04001, EC 4.2.1.33). Catalysed by 3-isopropylmalate/(R)-2-methylmalate dehydratase large subunit: BJP65_16055; 3-isopropylmalate/(R)-2-methylmalate dehydratase small subunit: BJP65_16060.
(3) (2R,3S)-3-Isopropylmalate => 4-Methyl-2-oxopentanoate. (2R,3S)-3-Isopropylmalate + NAD+ <=> (2S)-2-Isopropyl-3-oxosuccinate + NADH + H+ (R04426, EC 1.1.1.85). Catalysed by 3-isopropylmalate dehydrogenase: BJP65_15935. Then: 4-Methyl-2-oxopentanoate + CO2 <=> (2S)-2-Isopropyl-3-oxosuccinate (R01652). Non-enzymatic.

dTDP-L-Rha biosynthesis, Glc-1P => dTDP-L-Rha (module M00793, complete in this genome)
(1) D-Glucose 1-phosphate <=> dTDP-glucose. dTTP + D-Glucose 1-phosphate <=> Diphosphate + dTDP-glucose (R02328, EC 2.7.7.24). Catalysed by glucose-1-phosphate thymidylyltransferase: BJP65_04705.
(2) dTDP-glucose <=> dTDP-4-oxo-6-deoxy-D-glucose. dTDP-glucose <=> dTDP-4-oxo-6-deoxy-D-glucose + H2O (R06513, EC 4.2.1.46). Catalysed by dTDP-glucose 4,6-dehydratase: BJP65_04710.
(3) dTDP-4-oxo-6-deoxy-D-glucose <=> dTDP-4-dehydro-beta-L-rhamnose (R06514, EC 5.1.3.13). Catalysed by dTDP-4-dehydrorhamnose 3,5-epimerase/reductase: BJP65_04715.
(4) dTDP-4-dehydro-beta-L-rhamnose <=> dTDP-L-rhamnose. dTDP-L-rhamnose + NADP+ <=> dTDP-4-dehydro-beta-L-rhamnose + NADPH + H+ (R02777, EC 1.1.1.133). Catalysed by dTDP-4-dehydrorhamnose 3,5-epimerase/reductase: BJP65_04715.

C10-C20 isoprenoid biosynthesis, bacteria (module M00364, complete in this genome)
(1) Dimethylallyl diphosphate + Isopentenyl diphosphate <=> Geranyl diphosphate. Dimethylallyl diphosphate + Isopentenyl diphosphate <=> Diphosphate + Geranyl diphosphate (R01658, EC 2.5.1.1). Catalysed by geranylgeranyl diphosphate synthase, type I: BJP65_02760; geranylgeranyl diphosphate synthase, type II: BJP65_15600.
(2) Geranyl diphosphate + Isopentenyl diphosphate <=> trans,trans-Farnesyl diphosphate. Geranyl diphosphate + Isopentenyl diphosphate <=> Diphosphate + trans,trans-Farnesyl diphosphate (R02003, EC 2.5.1.10). Catalysed by geranylgeranyl diphosphate synthase, type I: BJP65_02760; geranylgeranyl diphosphate synthase, type II: BJP65_15600.
(3) trans,trans-Farnesyl diphosphate + Isopentenyl diphosphate <=> Geranylgeranyl diphosphate. trans,trans-Farnesyl diphosphate + Isopentenyl diphosphate <=> Diphosphate + Geranylgeranyl diphosphate (R02061, EC 2.5.1.29). Catalysed by geranylgeranyl diphosphate synthase, type I: BJP65_02760; geranylgeranyl diphosphate synthase, type II: BJP65_15600.

Cysteine biosynthesis, serine => cysteine (module M00021, complete in this genome)
(1) L-Serine <=> O-Acetyl-L-serine. L-Serine + Acetyl-CoA <=> O-Acetyl-L-serine + CoA (R00586, EC 2.3.1.30). Catalysed by serine O-acetyltransferase: BJP65_04035.
(2) O-Acetyl-L-serine + Hydrogen sulfide <=> L-Cysteine. O-Acetyl-L-serine + Hydrogen sulfide <=> L-Cysteine + Acetate (R00897, EC 2.5.1.47). Catalysed by cysteine synthase: BJP65_04030.

Heme biosynthesis, plants and bacteria, glutamate => heme (module M00121, partly present)
(1) L-Glutamate <=> L-Glutamyl-tRNA(Glu). tRNA(Glu) + L-Glutamate + ATP <=> L-Glutamyl-tRNA(Glu) + Diphosphate + AMP (R05578, EC 6.1.1.17). Catalysed by glutamyl-tRNA synthetase: BJP65_15965.
(2) L-Glutamyl-tRNA(Glu) <=> (S)-4-Amino-5-oxopentanoate. Reaction R04109 (BJP65_10265), as in step 1 of module M00846.
(3) (S)-4-Amino-5-oxopentanoate <=> 5-Aminolevulinate. Reaction R02272 (BJP65_10320), as in step 2 of module M00846.
(4) 5-Aminolevulinate <=> Porphobilinogen. Reaction R00036 (BJP65_10315), as in step 3 of module M00846.
(5) Porphobilinogen <=> Hydroxymethylbilane. Reaction R00084 (BJP65_10305), as in step 4 of module M00846.
(6) Hydroxymethylbilane <=> Uroporphyrinogen III. Reaction R03165 (BJP65_05320, BJP65_10310), as in step 5 of module M00846.
(7) Uroporphyrinogen III <=> Coproporphyrinogen III. Uroporphyrinogen III <=> Coproporphyrinogen III + 4 CO2 (R03197, EC 4.1.1.37). Catalysed by uroporphyrinogen decarboxylase: BJP65_10270.
(8) Coproporphyrinogen III <=> Protoporphyrinogen IX. Reaction R03220 or R06895. No gene is listed for this step.
(9) Protoporphyrinogen IX <=> Protoporphyrin. Protoporphyrinogen IX + 3 Oxygen <=> Protoporphyrin + 3 Hydrogen peroxide (R03222, EC 1.3.3.4). Catalysed by protoporphyrinogen/coproporphyrinogen III oxidase: BJP65_10275.
(10) Protoporphyrin <=> Heme. Protoporphyrin + Fe2+ <=> Heme + 2 H+ (R00310, EC 4.98.1.1). Catalysed by protoporphyrin/coproporphyrin ferrochelatase: BJP65_00455.

Riboflavin biosynthesis, plants and bacteria, GTP => riboflavin/FMN/FAD (module M00125, partly present)
(1) GTP <=> 2,5-Diamino-6-(5-phospho-D-ribosylamino)pyrimidin-4(3H)-one. GTP + 4 H2O <=> Formate + 2,5-Diamino-6-(5-phospho-D-ribosylamino)pyrimidin-4(3H)-one + 2 Orthophosphate (R00425, EC 3.5.4.25). Catalysed by 3,4-dihydroxy 2-butanone 4-phosphate synthase / GTP cyclohydrolase II: BJP65_04995.
(2) 2,5-Diamino-6-(5-phospho-D-ribosylamino)pyrimidin-4(3H)-one <=> 5-Amino-6-(5'-phosphoribosylamino)uracil. 2,5-Diamino-6-(5-phospho-D-ribosylamino)pyrimidin-4(3H)-one + H2O <=> 5-Amino-6-(5'-phosphoribosylamino)uracil + Ammonia (R03459, EC 3.5.4.26). Catalysed by diaminohydroxyphosphoribosylaminopyrimidine deaminase / 5-amino-6-(5-phosphoribosylamino)uracil reductase: BJP65_04985.
(3) 5-Amino-6-(5'-phosphoribosylamino)uracil <=> 5-Amino-6-(5'-phospho-D-ribitylamino)uracil. 5-Amino-6-(5'-phospho-D-ribitylamino)uracil + NADP+ <=> 5-Amino-6-(5'-phosphoribosylamino)uracil + NADPH + H+ (R03458, EC 1.1.1.193). Catalysed by diaminohydroxyphosphoribosylaminopyrimidine deaminase / 5-amino-6-(5-phosphoribosylamino)uracil reductase: BJP65_04985.
(4) 5-Amino-6-(5'-phospho-D-ribitylamino)uracil <=> 5-Amino-6-(1-D-ribitylamino)uracil. Reaction R07280. No gene is listed for this step.
(5) New starting compound: D-Ribulose 5-phosphate <=> L-3,4-Dihydroxybutan-2-one 4-phosphate. D-Ribulose 5-phosphate <=> L-3,4-Dihydroxybutan-2-one 4-phosphate + Formate (R07281, EC 4.1.99.12). Catalysed by 3,4-dihydroxy 2-butanone 4-phosphate synthase / GTP cyclohydrolase II: BJP65_04995.
(6) 5-Amino-6-(1-D-ribitylamino)uracil + L-3,4-Dihydroxybutan-2-one 4-phosphate <=> 6,7-Dimethyl-8-(D-ribityl)lumazine. 5-Amino-6-(1-D-ribitylamino)uracil + L-3,4-Dihydroxybutan-2-one 4-phosphate <=> 6,7-Dimethyl-8-(D-ribityl)lumazine + 2 H2O + Orthophosphate (R04457, EC 2.5.1.78). Catalysed by 6,7-dimethyl-8-ribityllumazine synthase: BJP65_05000.
(7) 6,7-Dimethyl-8-(D-ribityl)lumazine <=> Riboflavin. 2 6,7-Dimethyl-8-(D-ribityl)lumazine <=> Riboflavin + 5-Amino-6-(1-D-ribitylamino)uracil (R00066, EC 2.5.1.9). Catalysed by riboflavin synthase: BJP65_04990.
(8) Riboflavin <=> FMN. ATP + Riboflavin <=> ADP + FMN (R00549, EC 2.7.1.26). Catalysed by riboflavin kinase / FMN adenylyltransferase: BJP65_03745.
(9) FMN <=> FAD. ATP + FMN <=> Diphosphate + FAD (R00161, EC 2.7.7.2). Catalysed by riboflavin kinase / FMN adenylyltransferase: BJP65_03745.

Lysine biosynthesis, DAP aminotransferase pathway, aspartate => lysine (module M00527, partly present)
(1) L-Aspartate <=> 4-Phospho-L-aspartate. Reaction R00480 (BJP65_13550), as in step 1 of module M00018.
(2) 4-Phospho-L-aspartate <=> L-Aspartate 4-semialdehyde. Reaction R02291 (BJP65_13555), as in step 2 of module M00018.
(3) L-Aspartate 4-semialdehyde <=> (2S,4S)-4-Hydroxy-2,3,4,5-tetrahydrodipicolinate. L-Aspartate 4-semialdehyde + Pyruvate <=> (2S,4S)-4-Hydroxy-2,3,4,5-tetrahydrodipicolinate + H2O (R10147, EC 4.3.3.7). Catalysed by 4-hydroxy-tetrahydrodipicolinate synthase: BJP65_03520.
(4) (2S,4S)-4-Hydroxy-2,3,4,5-tetrahydrodipicolinate <=> 2,3,4,5-Tetrahydrodipicolinate. 2,3,4,5-Tetrahydrodipicolinate + NAD+ + H2O <=> (2S,4S)-4-Hydroxy-2,3,4,5-tetrahydrodipicolinate + NADH + H+ (R04198, EC 1.17.1.8). Catalysed by 4-hydroxy-tetrahydrodipicolinate reductase: BJP65_03575. Alternatively: 2,3,4,5-Tetrahydrodipicolinate + NADP+ + H2O <=> (2S,4S)-4-Hydroxy-2,3,4,5-tetrahydrodipicolinate + NADPH + H+ (R04199, EC 1.17.1.8). Catalysed by 4-hydroxy-tetrahydrodipicolinate reductase: BJP65_03575.
(5) 2,3,4,5-Tetrahydrodipicolinate <=> LL-2,6-Diaminoheptanedioate. Reaction R07613. No gene is listed for this step.
(6) LL-2,6-Diaminoheptanedioate <=> meso-2,6-Diaminoheptanedioate (R02735, EC 5.1.1.7). Catalysed by diaminopimelate epimerase: BJP65_03445.
(7) meso-2,6-Diaminoheptanedioate <=> L-Lysine. meso-2,6-Diaminoheptanedioate <=> L-Lysine + CO2 (R00451, EC 4.1.1.20). Catalysed by diaminopimelate decarboxylase: BJP65_04070.

Menaquinone biosynthesis, chorismate (+ polyprenyl-PP) => menaquinol (module M00116, partly present)
(1) Chorismate <=> Isochorismate (R01717, EC 5.4.4.2). Catalysed by menaquinone-specific isochorismate synthase: BJP65_12480.
(2) Isochorismate <=> 2-Succinyl-5-enolpyruvyl-6-hydroxy-3-cyclohexene-1-carboxylate. Isochorismate + 2-Oxoglutarate <=> 2-Succinyl-5-enolpyruvyl-6-hydroxy-3-cyclohexene-1-carboxylate + CO2 (R08165, EC 2.2.1.9). Catalysed by 2-succinyl-5-enolpyruvyl-6-hydroxy-3-cyclohexene-1-carboxylate synthase: BJP65_12470.
(3) 2-Succinyl-5-enolpyruvyl-6-hydroxy-3-cyclohexene-1-carboxylate <=> (1R,6R)-6-Hydroxy-2-succinylcyclohexa-2,4-diene-1-carboxylate. Reaction R08166. No gene is listed for this step.
(4) (1R,6R)-6-Hydroxy-2-succinylcyclohexa-2,4-diene-1-carboxylate <=> 2-Succinylbenzoate. 2-Succinylbenzoate + H2O <=> (1R,6R)-6-Hydroxy-2-succinylcyclohexa-2,4-diene-1-carboxylate (R04031, EC 4.2.1.113). Catalysed by o-succinylbenzoate synthase: BJP65_10205, BJP65_12435.
(5) 2-Succinylbenzoate <=> 2-Succinylbenzoyl-CoA. ATP + 2-Succinylbenzoate + CoA <=> AMP + Diphosphate + 2-Succinylbenzoyl-CoA (R04030, EC 6.2.1.26). Catalysed by o-succinylbenzoate---CoA ligase: BJP65_12450.
(6) 2-Succinylbenzoyl-CoA <=> 1,4-Dihydroxy-2-naphthoyl-CoA. 2-Succinylbenzoyl-CoA <=> 1,4-Dihydroxy-2-naphthoyl-CoA + H2O (R07263, EC 4.1.3.36). Catalysed by naphthoate synthase: BJP65_12445.
(7) 1,4-Dihydroxy-2-naphthoyl-CoA <=> 1,4-Dihydroxy-2-naphthoate. Reaction R07262. No gene is listed for this step.
(8) 1,4-Dihydroxy-2-naphthoate + all-trans-Polyprenyl diphosphate <=> Demethylmenaquinol. all-trans-Polyprenyl diphosphate + 1,4-Dihydroxy-2-naphthoate <=> Demethylmenaquinol + Diphosphate + CO2 (R10757, EC 2.5.1.74). Catalysed by 1,4-dihydroxy-2-naphthoate polyprenyltransferase: BJP65_12455.
(9) Demethylmenaquinol <=> Menaquinol. Demethylmenaquinol + S-Adenosyl-L-methionine <=> Menaquinol + S-Adenosyl-L-homocysteine (R09736, EC 2.1.1.163). Catalysed by demethylmenaquinone methyltransferase / 2-methoxy-6-polyprenyl-1,4-benzoquinol methylase: BJP65_12490.

Shikimate pathway, phosphoenolpyruvate + erythrose-4P => chorismate (module M00022, partly present)
(1) Phosphoenolpyruvate + D-Erythrose 4-phosphate <=> 2-Dehydro-3-deoxy-D-arabino-heptonate 7-phosphate. Phosphoenolpyruvate + D-Erythrose 4-phosphate + H2O <=> 2-Dehydro-3-deoxy-D-arabino-heptonate 7-phosphate + Orthophosphate (R01826, EC 2.5.1.54). Catalysed by 3-deoxy-7-phosphoheptulonate synthase: BJP65_02780.
(2) 2-Dehydro-3-deoxy-D-arabino-heptonate 7-phosphate <=> 3-Dehydroquinate. 2-Dehydro-3-deoxy-D-arabino-heptonate 7-phosphate <=> 3-Dehydroquinate + Orthophosphate (R03083, EC 4.2.3.4). Catalysed by 3-dehydroquinate synthase: BJP65_01470.
(3) 3-Dehydroquinate <=> 3-Dehydroshikimate. 3-Dehydroquinate <=> 3-Dehydroshikimate + H2O (R03084, EC 4.2.1.10). Catalysed by 3-dehydroquinate dehydratase II: BJP65_01500.
(4) 3-Dehydroshikimate <=> Shikimate. Reaction R02413. No gene is listed for this step.
(5) Shikimate <=> Shikimate 3-phosphate. ATP + Shikimate <=> ADP + Shikimate 3-phosphate (R02412, EC 2.7.1.71). Catalysed by shikimate kinase: BJP65_01465.
(6) Shikimate 3-phosphate <=> 5-O-(1-Carboxyvinyl)-3-phosphoshikimate. Phosphoenolpyruvate + Shikimate 3-phosphate <=> Orthophosphate + 5-O-(1-Carboxyvinyl)-3-phosphoshikimate (R03460, EC 2.5.1.19). Catalysed by 3-phosphoshikimate 1-carboxyvinyltransferase: BJP65_04425.
(7) 5-O-(1-Carboxyvinyl)-3-phosphoshikimate <=> Chorismate. 5-O-(1-Carboxyvinyl)-3-phosphoshikimate <=> Chorismate + Orthophosphate (R01714, EC 4.2.3.5). Catalysed by chorismate synthase: BJP65_01460.

Glyoxylate cycle (module M00012, partly present)
(1) Acetyl-CoA + Oxaloacetate <=> Citrate. Citrate + CoA <=> Acetyl-CoA + H2O + Oxaloacetate (R00351, EC 2.3.3.1). Catalysed by citrate synthase: BJP65_08285, BJP65_08290, BJP65_15430.
(2) Citrate <=> cis-Aconitate. Citrate <=> cis-Aconitate + H2O (R01325, EC 4.2.1.3). Catalysed by aconitate hydratase: acnA (BJP65_01220).
(3) cis-Aconitate <=> Isocitrate. Isocitrate <=> cis-Aconitate + H2O (R01900, EC 4.2.1.3). Catalysed by aconitate hydratase: acnA.
(4) Isocitrate <=> Glyoxylate. Isocitrate <=> Succinate + Glyoxylate (R00479, EC 4.1.3.1). Catalysed by isocitrate/methylisocitrate lyase: BJP65_12805.
(5) Acetyl-CoA + Glyoxylate <=> (S)-Malate. (S)-Malate + CoA <=> Acetyl-CoA + H2O + Glyoxylate (R00472, EC 2.3.3.9). Catalysed by malate synthase: BJP65_12800.
(6) (S)-Malate <=> Oxaloacetate. Reaction R00342. No gene is listed for this step.

Trehalose biosynthesis, D-glucose-1P => trehalose (module M00565, partly present)
(1) D-Glucose 1-phosphate <=> ADP-glucose. ATP + D-Glucose 1-phosphate <=> Diphosphate + ADP-glucose (R00948, EC 2.7.7.27). Catalysed by glucose-1-phosphate adenylyltransferase: BJP65_01995.
(2) ADP-glucose <=> Amylose. Reaction R02421. No gene is listed for this step.
(3) Amylose <=> Starch (R02110, EC 2.4.1.18). Catalysed by 1,4-alpha-glucan branching enzyme: BJP65_00275.
(4) Starch <=> Maltodextrin. Starch + n H2O <=> (n+1) Maltodextrin (R11261, EC 3.2.1.68). Catalysed by isoamylase: BJP65_06810.
(5) Maltodextrin <=> 1-alpha-D-[(1->4)-alpha-D-Glucosyl](n-1)-alpha-D-glucopyranoside (R01824, EC 5.4.99.15). Catalysed by (1->4)-alpha-D-glucan 1-alpha-D-glucosylmutase: BJP65_06805.
(6) 1-alpha-D-[(1->4)-alpha-D-Glucosyl](n-1)-alpha-D-glucopyranoside <=> alpha,alpha-Trehalose. 1-alpha-D-[(1->4)-alpha-D-Glucosyl](n-1)-alpha-D-glucopyranoside + H2O <=> alpha,alpha-Trehalose + Maltodextrin (R11256, EC 3.2.1.141). Catalysed by maltooligosyltrehalose trehalohydrolase: BJP65_06800.

Tryptophan biosynthesis, chorismate => tryptophan (module M00023, partly present)
(1) Chorismate <=> Anthranilate. Reaction R00985 or R00986. No gene is listed for this step.
(2) Anthranilate <=> N-(5-Phospho-D-ribosyl)anthranilate. N-(5-Phospho-D-ribosyl)anthranilate + Diphosphate <=> Anthranilate + 5-Phospho-alpha-D-ribose 1-diphosphate (R01073, EC 2.4.2.18). Catalysed by anthranilate phosphoribosyltransferase: BJP65_02565.
(3) N-(5-Phospho-D-ribosyl)anthranilate <=> 1-(2-Carboxyphenylamino)-1-deoxy-D-ribulose 5-phosphate (R03509, EC 5.3.1.24). Catalysed by phosphoribosyl isomerase A: BJP65_03395.
(4) 1-(2-Carboxyphenylamino)-1-deoxy-D-ribulose 5-phosphate <=> Indoleglycerol phosphate. 1-(2-Carboxyphenylamino)-1-deoxy-D-ribulose 5-phosphate <=> Indoleglycerol phosphate + CO2 + H2O (R03508, EC 4.1.1.48). Catalysed by indole-3-glycerol phosphate synthase: BJP65_01625.
(5) Indoleglycerol phosphate <=> L-Tryptophan. L-Serine + Indoleglycerol phosphate <=> L-Tryptophan + D-Glyceraldehyde 3-phosphate + H2O (R02722, EC 4.2.1.20). Catalysed by tryptophan synthase alpha chain: BJP65_01635; tryptophan synthase beta chain: BJP65_01630.

Phenylalanine biosynthesis, chorismate => phenylpyruvate => phenylalanine (module M00024, partly present)
(1) Chorismate <=> Prephenate (R01715, EC 5.4.99.5). Catalysed by chorismate mutase: BJP65_08425.
(2) Prephenate <=> Phenylpyruvate. Prephenate <=> Phenylpyruvate + H2O + CO2 (R01373, EC 4.2.1.51). Catalysed by prephenate dehydratase: BJP65_11275.
(3) Phenylpyruvate <=> L-Phenylalanine. L-Phenylalanine + 2-Oxoglutarate <=> Phenylpyruvate + L-Glutamate (R00694, EC 2.6.1.1, 2.6.1.9). Catalysed by aspartate aminotransferase: BJP65_12790; histidinol-phosphate aminotransferase: BJP65_03410, BJP65_09425.

Further reactions
  OPC8-CoA <=> trans-2-Enoyl-OPC8-CoA. OPC8-CoA + FAD <=> trans-2-Enoyl-OPC8-CoA + FADH2 (R07888, EC 1.3.3.6). Catalysed by acyl-CoA oxidase: BJP65_07220.
  3-Oxo-OPC8-CoA <=> OPC6-CoA. OPC6-CoA + Acetyl-CoA <=> CoA + 3-Oxo-OPC8-CoA (R07891, EC 2.3.1.16). Catalysed by acetyl-CoA acyltransferase: BJP65_01235.
  OPC6-CoA <=> trans-2-Enoyl-OPC6-CoA. OPC6-CoA + FAD <=> trans-2-Enoyl-OPC6-CoA + FADH2 (R07892, EC 1.3.3.6). Catalysed by acyl-CoA oxidase: BJP65_07220.
  3-Oxo-OPC6-CoA <=> OPC4-CoA. OPC4-CoA + Acetyl-CoA <=> CoA + 3-Oxo-OPC6-CoA (R07895, EC 2.3.1.16). Catalysed by acetyl-CoA acyltransferase: BJP65_01235.
  OPC4-CoA <=> trans-2-Enoyl-OPC4-CoA. OPC4-CoA + FAD <=> trans-2-Enoyl-OPC4-CoA + FADH2 (R07896, EC 1.3.3.6). Catalysed by acyl-CoA oxidase: BJP65_07220.
  3-Oxo-OPC4-CoA <=> (+)-7-Isojasmonic acid CoA. (+)-7-Isojasmonic acid CoA + Acetyl-CoA <=> CoA + 3-Oxo-OPC4-CoA (R07899, EC 2.3.1.16). Catalysed by acetyl-CoA acyltransferase: BJP65_01235.
  Geranylgeranyl diphosphate <=> Prephytoene diphosphate. 2 Geranylgeranyl diphosphate <=> Diphosphate + Prephytoene diphosphate (R02065, EC 2.5.1.32). Catalysed by 15-cis-phytoene synthase: BJP65_15595.
  Prephytoene diphosphate <=> 15-cis-Phytoene. Prephytoene diphosphate <=> Diphosphate + 15-cis-Phytoene (R04218, EC 2.5.1.32). Catalysed by 15-cis-phytoene synthase: BJP65_15595.
  Acetyl-CoA <=> Acetoacetyl-CoA. 2 Acetyl-CoA <=> CoA + Acetoacetyl-CoA (R00238, EC 2.3.1.16, 2.3.1.9). Catalysed by acetyl-CoA C-acetyltransferase: BJP65_10615, BJP65_15870; acetyl-CoA acyltransferase: BJP65_01235.
  (S)-3-Hydroxy-3-methylglutaryl-CoA <=> (R)-Mevalonate. (R)-Mevalonate + CoA + 2 NAD+ <=> (S)-3-Hydroxy-3-methylglutaryl-CoA + 2 NADH + 2 H+ (R02081, EC 1.1.1.88). Catalysed by hydroxymethylglutaryl-CoA reductase: BJP65_11480.
  Chorismate <=> 2-Amino-2-deoxyisochorismate. 2-Amino-2-deoxyisochorismate + L-Glutamate <=> Chorismate + L-Glutamine (R08956, EC 2.6.1.86). Catalysed by 2-amino-4-deoxychorismate synthase: BJP65_03865.
  2-Phosphoglycolate <=> Glycolate. 2-Phosphoglycolate + H2O <=> Glycolate + Orthophosphate (R01334, EC 3.1.3.18). Catalysed by phosphoglycolate phosphatase: BJP65_08610.
  Glycolate + Oxygen <=> Glyoxylate + Hydrogen peroxide (R00475, EC 1.1.3.15). Catalysed by glycolate dehydrogenase FAD-linked subunit: BJP65_05140, BJP65_05230, BJP65_07950.
  Hydrogen peroxide <=> Oxygen. 2 Hydrogen peroxide <=> Oxygen + 2 H2O (R00009, EC 1.11.1.6). Catalysed by catalase: BJP65_02415.
  Glyoxylate + L-Glutamate <=> 2-Oxoglutarate + Glycine. Glycine + 2-Oxoglutarate <=> Glyoxylate + L-Glutamate (R00372, EC 2.6.1.-). Catalysed by 2-aminoadipate transaminase: BJP65_07925.
  Glycine <=> L-Serine. 5,10-Methylenetetrahydrofolate + Glycine + H2O <=> Tetrahydrofolate + L-Serine (R00945, EC 2.1.2.1). Catalysed by glycine hydroxymethyltransferase: BJP65_05220.
  Glycine <=> Ammonia. Glycine + Tetrahydrofolate + NAD+ <=> 5,10-Methylenetetrahydrofolate + Ammonia + CO2 + NADH + H+ (R01221, EC 1.4.1.27). Catalysed by glycine cleavage system P protein (glycine dehydrogenase): BJP65_15355; dihydrolipoyl dehydrogenase: BJP65_01130, BJP65_02840; glycine cleavage system T protein (aminomethyltransferase): BJP65_15345; glycine cleavage system H protein: BJP65_15350.
  2-Methoxy-6-all-trans-polyprenyl-1,4-benzoquinol <=> 5-Methoxy-2-methyl-3-(all-trans-polyprenyl)benzene-1,4-diol. S-Adenosyl-L-methionine + 2-Methoxy-6-all-trans-polyprenyl-1,4-benzoquinol <=> S-Adenosyl-L-homocysteine + 5-Methoxy-2-methyl-3-(all-trans-polyprenyl)benzene-1,4-diol (R09737, EC 2.1.1.201). Catalysed by demethylmenaquinone methyltransferase / 2-methoxy-6-polyprenyl-1,4-benzoquinol methylase: BJP65_12490.
  D-Fructose 6-phosphate <=> D-Mannose 6-phosphate. D-Mannose 6-phosphate <=> D-Fructose 6-phosphate (R00772, EC 5.3.1.8). Catalysed by mannose-6-phosphate isomerase: BJP65_04600, BJP65_11745.
  D-Mannose 6-phosphate <=> D-Mannose 1-phosphate (R01818, EC 5.4.2.8). Catalysed by phosphomannomutase: BJP65_04835.
  D-Mannose 1-phosphate <=> GDP-mannose. GTP + D-Mannose 1-phosphate <=> Diphosphate + GDP-mannose (R00885, EC 2.7.7.13). Catalysed by mannose-1-phosphate guanylyltransferase: BJP65_04935.
  L-Galactose <=> L-Galactono-1,4-lactone. L-Galactose + NAD+ <=> L-Galactono-1,4-lactone + NADH + H+ (R07675, EC 1.1.1.122). Catalysed by D-threo-aldose 1-dehydrogenase: BJP65_08150.
  Anthraniloyl-CoA <=> 2-Methylquinolin-4-ol. Anthraniloyl-CoA + 2 Malonyl-CoA <=> 2-Methylquinolin-4-ol + 3 CO2 + 3 CoA (R12049, EC 2.3.1.-). Catalysed by acyl carrier protein: BJP65_01005.
  Indoleglycerol phosphate <=> Indole. Indoleglycerol phosphate <=> Indole + D-Glyceraldehyde 3-phosphate (R02340, EC 4.2.1.20). Catalysed by tryptophan synthase alpha chain: BJP65_01635; tryptophan synthase beta chain: BJP65_01630.
  L-Methionine <=> S-Adenosyl-L-methionine. Orthophosphate + Diphosphate + S-Adenosyl-L-methionine <=> ATP + L-Methionine + H2O (R00177, EC 2.5.1.6). Catalysed by S-adenosylmethionine synthetase: BJP65_01570.
  (R)-Pantoate + beta-Alanine <=> Pantothenate. ATP + (R)-Pantoate + beta-Alanine <=> AMP + Diphosphate + Pantothenate (R02473, EC 6.3.2.1). Catalysed by pantoate--beta-alanine ligase: BJP65_07060.
  2,7-Dihydroxy-5-methyl-1-naphthoate <=> 2-Hydroxy-7-methoxy-5-methyl-1-naphthoate. S-Adenosyl-L-methionine + 2,7-Dihydroxy-5-methyl-1-naphthoate <=> S-Adenosyl-L-homocysteine + 2-Hydroxy-7-methoxy-5-methyl-1-naphthoate (R10963, EC 2.1.1.303). Catalysed by 2,7-dihydroxy-5-methyl-1-naphthoate 7-O-methyltransferase: BJP65_10025.
  L-Arogenate <=> L-Phenylalanine. L-Arogenate <=> L-Phenylalanine + H2O + CO2 (R00691, EC 4.2.1.51). Catalysed by prephenate dehydratase: BJP65_11275.
  3-Dehydroshikimate <=> 3,4-Dihydroxybenzoate. 3-Dehydroshikimate <=> 3,4-Dihydroxybenzoate + H2O (R01627, EC 4.2.1.118). Catalysed by 3-dehydroshikimate dehydratase: BJP65_01495.
  trans,trans-Farnesyl diphosphate <=> di-trans,poly-cis-Undecaprenyl diphosphate. trans,trans-Farnesyl diphosphate + 8 Isopentenyl diphosphate <=> di-trans,poly-cis-Undecaprenyl diphosphate + 8 Diphosphate (R06447, EC 2.5.1.31). Catalysed by undecaprenyl diphosphate synthase: BJP65_00875.
  Acyl-carrier protein + Malonyl-CoA <=> Malonyl-[acyl-carrier protein]. Malonyl-CoA + Acyl-carrier protein <=> CoA + Malonyl-[acyl-carrier protein] (R01626, EC 2.3.1.39). Catalysed by [acyl-carrier-protein] S-malonyltransferase: BJP65_01015.
  Acetyl-CoA <=> Malonyl-CoA. ATP + Acetyl-CoA + HCO3- <=> ADP + Orthophosphate + Malonyl-CoA (R00742, EC 6.4.1.2). Catalysed by acetyl-CoA/propionyl-CoA/long-chain acyl-CoA carboxylase, biotin carboxylase, biotin carboxyl carrier protein: BJP65_04820.
  Acetate <=> Acetyl-CoA. ATP + Acetate + CoA <=> AMP + Diphosphate + Acetyl-CoA (R00235, EC 6.2.1.1). Catalysed by acetyl-CoA synthetase: BJP65_12510, BJP65_13680.
  Propanoyl-CoA + Acetyl-CoA <=> 2-Methylacetoacetyl-CoA. Propanoyl-CoA + Acetyl-CoA <=> CoA + 2-Methylacetoacetyl-CoA (R00927, EC 2.3.1.16). Catalysed by acetyl-CoA acyltransferase: BJP65_01235.
  cis-beta-D-Glucosyl-2-hydroxycinnamate <=> cis-2-Hydroxycinnamate. cis-beta-D-Glucosyl-2-hydroxycinnamate + H2O <=> cis-2-Hydroxycinnamate + D-Glucose (R04998, EC 3.2.1.21). Catalysed by beta-glucosidase: BJP65_08675, BJP65_11345, BJP65_11350; beta-glucosidase: BJP65_07565.
  Acetaldehyde <=> Acetate. Acetaldehyde + NADP+ + H2O <=> Acetate + NADPH + H+ (R00711, EC 1.2.1.-). Catalysed by aldehyde dehydrogenase: BJP65_09060.
  Malonyl-CoA <=> Dodecanoyl-[acyl-carrier protein]. Malonyl-CoA + Acetyl-CoA <=> Dodecanoyl-[acyl-carrier protein] (R11671). Catalysed by 3-oxoacyl-[acyl-carrier protein] reductase: BJP65_02015, BJP65_08705, BJP65_10410; [acyl-carrier-protein] S-malonyltransferase: BJP65_01015.
  L-Aspartate <=> Oxaloacetate. L-Aspartate + 2-Oxoglutarate <=> Oxaloacetate + L-Glutamate (R00355, EC 2.6.1.1). Catalysed by aspartate aminotransferase: BJP65_12790.
